One subsystem of Clostridium_sp_M62 (aitorres2/Analysis-of-Metabolic-Interactions-in-a-Synthetic-Consortium-Including-Butyrogenic-Gut-Microbes), a genome-scale metabolic model of an organism or community that the file does not name: 19 reactions and 1 gene.

1. Succinyl-CoA:acetyl-CoA C-acyltransferase, EC 2.3.1.9, 2.3.1.16
   CoA + 3-Oxoadipyl-CoA -> Acetyl-CoA + Succinyl-CoA  (cytosol)
   Genes: contig_34_83769_82594
   KEGG R00829; MetaNetX MNXR94967

2. acetyl-CoA:propanoyl-CoA 2-C-acetyltransferase, EC 2.3.1.9, 2.3.1.16
   Acetyl-CoA + Propionyl-CoA <-> CoA + 2-Methylacetoacetyl-CoA  (cytosol)
   Genes: contig_34_83769_82594
   KEGG R00927; MetaNetX MNXR95195

3. butanoyl-CoA:acetyl-CoA C-butanoyltransferase, EC 2.3.1.9, 2.3.1.16
   Acetyl-CoA + Butyryl-CoA <-> CoA + 3-Oxohexanoyl-CoA  (cytosol)
   Genes: contig_34_83769_82594
   KEGG R01177; MetaNetX MNXR95196

4. Octanoyl-CoA:acetyl-CoA C-acyltransferase, EC 2.3.1.9, 2.3.1.16
   Acetyl-CoA + Octanoyl-CoA <-> CoA + 3-Oxodecanoyl-CoA  (cytosol)
   Genes: contig_34_83769_82594
   KEGG R03778; MetaNetX MNXR95198

5. myristoyl-CoA:acetylCoA C-myristoyltransferase, EC 2.3.1.9, 2.3.1.16
   Acetyl-CoA + Myristoyl-CoA <-> CoA + 3-Oxopalmitoyl-CoA  (cytosol)
   Genes: contig_34_83769_82594
   KEGG R03991; MetaNetX MNXR95203

6. Decanoyl-CoA:acetyl-CoA C-acyltransferase, EC 2.3.1.9, 2.3.1.16
   Acetyl-CoA + Decanoyl-CoA <-> CoA + 3-Oxododecanoyl-CoA  (cytosol)
   Genes: contig_34_83769_82594
   KEGG R04742; MetaNetX MNXR95200

7. Hexanoyl-CoA:acetyl-CoA C-acyltransferase, EC 2.3.1.9, 2.3.1.16
   Acetyl-CoA + Hexanoyl-CoA <-> CoA + 3-Oxooctanoyl-CoA  (cytosol)
   Genes: contig_34_83769_82594
   KEGG R04747; MetaNetX MNXR109092

8. rxn03796, EC 2.3.1.9, 2.3.1.16
   CoA + Benzoyl acetyl-CoA <-> H+ + Acetyl-CoA + Benzoyl-CoA  (cytosol)
   Genes: contig_34_83769_82594
   KEGG R05506; MetaNetX MNXR109642

9. Acyl-CoA:acetyl-CoA C-acyltransferase, EC 2.3.1.9, 2.3.1.16
   Acetyl-CoA + Acyl-CoA <-> CoA + 3-Oxoacyl-CoA  (cytosol)
   Genes: contig_34_83769_82594
   KEGG R00391; MetaNetX MNXR100928

10. Lauroyl-CoA:acetyl-CoA C-acyltransferase, EC 2.3.1.9, 2.3.1.16
   Acetyl-CoA + Lauroyl-CoA <-> CoA + 3-Oxotetradecanoyl-CoA  (cytosol)
   Genes: contig_34_83769_82594
   KEGG R03858; MetaNetX MNXR95201

11. rxn07681, EC 2.3.1.9, 2.3.1.16
   Acetyl-CoA + OPC6-CoA <-> CoA + 3-Oxo-OPC8-CoA  (cytosol)
   Genes: contig_34_83769_82594
   KEGG R07891; MetaNetX MNXR111474

12. rxn07685, EC 2.3.1.9, 2.3.1.16
   Acetyl-CoA + OPC4-CoA <-> CoA + 3-Oxo-OPC6-CoA  (cytosol)
   Genes: contig_34_83769_82594
   KEGG R07895; MetaNetX MNXR111478

13. rxn07689, EC 2.3.1.9, 2.3.1.16
   Acetyl-CoA + (+)-7-Isojasmonic acid CoA <-> CoA + 3-Oxo-OPC4-CoA  (cytosol)
   Genes: contig_34_83769_82594
   KEGG R07899; MetaNetX MNXR111482

14. rxn07727, EC 2.3.1.9, 2.3.1.16
   Acetyl-CoA + (4Z,7Z,10Z,13Z,16Z,19Z)-Docosahexaenoyl-CoA <-> CoA + (6Z,9Z,12Z,15Z,18Z,21Z)-3-Oxotetracosahexa-6,9,12,15,18,21-enoyl-CoA  (cytosol)
   Genes: contig_34_83769_82594
   KEGG R07937; MetaNetX MNXR111520

15. rxn07743, EC 2.3.1.9, 2.3.1.16
   Acetyl-CoA + (4Z,7Z,10Z,13Z,16Z)-Docosapentaenoyl-CoA <-> CoA + (6Z,9Z,12Z,15Z,18Z)-3-Oxotetracosapenta-6,9,12,15,18-enoyl-CoA  (cytosol)
   Genes: contig_34_83769_82594
   KEGG R07953; MetaNetX MNXR111536

16. 7-methyl-3-oxo-6-octenoyl-CoA:acetyl-CoA C-acyltransferase, EC 2.3.1.9, 2.3.1.16
   CoA + 7-Methyl-3-oxo-6-octenoyl-CoA <-> Acetyl-CoA + 5-Methylhex-4-enoyl-CoA  (cytosol)
   Genes: contig_34_83769_82594
   KEGG R08091; MetaNetX MNXR111670

17. 3-methylcrotonyl-CoA:acetyl-CoA C-acyltransferase, EC 2.3.1.9, 2.3.1.16
   CoA + 5-Methyl-3-oxo-4-hexenoyl-CoA <-> H+ + Acetyl-CoA + Dimethylacryloyl-CoA  (cytosol)
   Genes: contig_34_83769_82594
   KEGG R08095; MetaNetX MNXR111674

18. acetyl-CoA C-acyltransferase, putative / 3-ketoacyl-CoA thiolase, putative, EC 2.3.1.9, 2.3.1.16
   CoA + 3alpha,7alpha-Dihydroxy-5beta-24-oxocholestanoyl-CoA -> Propionyl-CoA + Chenodeoxyglycocholoyl-CoA  (cytosol)
   Genes: contig_34_83769_82594

19. 3-ketoacyl-CoA thiolase, EC 2.3.1.9, 2.3.1.16
   CoA + 3-Oxostearoyl-CoA -> H+ + Acetyl-CoA + Palmitoyl-CoA  (cytosol)
   Genes: contig_34_83769_82594

Subsystem: 10-trans-heptadecenoyl-CoA degradation (MFE-dependent, yeast)